AGORA2 Escherichia coli EC4196: Lipopolysaccharide biosynthesis
Organism: Escherichia coli EC4196
30 reactions and 33 genes.

1. 3-deoxy-D-manno-octulosonic-acid 8-phosphate synthease, reversible, EC 2.5.1.55
   D-Arabinose 5-phosphate + Water + Phosphoenolpyruvate <=> 3-Deoxy-D-manno-octulosonate 8-phosphate + hydrogenphosphate  (cytosol)
   Genes: ECEC4196_RS18175

2. 3-deoxy-manno-octulosonate-8-phosphatase, EC 3.1.3.45
   Water + 3-Deoxy-D-manno-octulosonate 8-phosphate => 3-Deoxy-D-manno-2-octulosonate + hydrogenphosphate  (cytosol)
   Genes: ECEC4196_RS06560

3. 3-deoxy-manno-octulosonate cytidylyltransferase, EC 2.7.7.38
   CTP + 3-Deoxy-D-manno-2-octulosonate => CMP-3-deoxy-D-manno-octulosonate + Diphosphate  (cytosol)
   Genes: (ECEC4196_RS12165 or WP_000011613.1) or (ECEC4196_RS24695 or ECEC4196_RS16880 or WP_000922446.1 or WP_000890958.1)

4. 3-deoxy-D-manno-octulosonic acid transferase, EC 2.4.99.13
   CMP-3-deoxy-D-manno-octulosonate + KDO-lipid IV(A) <=> CMP + proton + KDO(2)-lipid IV(A)  (cytosol)

5. Endotoxin Synthesis (lauroyl transferase), EC 2.3.1.-
   Dodecanoyl-ACP (n-C12:0ACP) + KDO(2)-lipid IV(A) => acyl carrier protein + KDO(2)-lipid IV(A) with laurate  (cytosol)
   Genes: ECEC4196_RS00130 or ECEC4196_RS10480 or ECEC4196_RS14470 or ECEC4196_RS19475

6. Endotoxin Synthesis (myristoyl transferase), EC 2.3.1.-
   KDO(2)-lipid IV(A) with laurate + Myristoyl-ACP (n-C14:0ACP) => acyl carrier protein + KDO(2)-lipid (A)  (cytosol)

7. heptosyltransferase I (LPS core synthesis), EC 2.4.1.-
   ADP-L-glycero-D-manno-heptose + KDO(2)-lipid (A) => ADP + proton + heptosyl-kdo2-lipidA  (cytosol)
   Genes: ECEC4196_RS04455

8. heptosyltransferase II (LPS core synthesis), EC 2.4.1.-
   ADP-L-glycero-D-manno-heptose + heptosyl-kdo2-lipidA => ADP + proton + heptosyl-heptosyl-kdo2-lipidA  (cytosol)
   Genes: ECEC4196_RS04460

9. LPS heptose kinase I (LPS core synthesis), EC 2.7.1.166
   ATP + heptosyl-heptosyl-kdo2-lipidA => ADP + proton + phospho-heptosyl-heptosyl-kdo2-lipidA  (cytosol)
   Genes: ECEC4196_RS04425

10. heptosyltransferase III (LPS core synthesis), EC 2.4.1.-
   ADP-L-glycero-D-manno-heptose + phospho-heptosyl-heptosyl-kdo2-lipidA => ADP + proton + heptosyl-phospho-heptosyl-heptosyl-kdo2-lipidA  (cytosol)
   Genes: ECEC4196_RS04415

11. LPS heptose kinase II (LPS core synthesis), EC 2.7.1.167
   ATP + heptosyl-phospho-heptosyl-heptosyl-kdo2-lipidA => ADP + proton + phospho-heptosyl-phospho-heptosyl-heptosyl-kdo2-lipidA  (cytosol)
   Genes: ECEC4196_RS0128185

12. 3-deoxy-D-manno-octulosonic acid transferase III (LPS core biosynthesis), EC 2.4.99.12
   CMP-3-deoxy-D-manno-octulosonate + phospho-heptosyl-phospho-heptosyl-heptosyl-kdo2-lipidA => CMP + proton + kdo-phospho-heptosyl-phospho-heptosyl-heptosyl-kdo2-lipidA  (cytosol)

13. rhamnosyltransferase I (LPS core biosynthesis), EC 2.4.1.-
   dTDP-L-rhamnose + kdo-phospho-heptosyl-phospho-heptosyl-heptosyl-kdo2-lipidA => dTDP + proton + inner core oligosaccharide lipid A (E coli)  (cytosol)

14. glucosyltransferase I (LPS core synthesis), EC 2.4.1.-
   inner core oligosaccharide lipid A (E coli) + UDPglucose => glucosyl-inner core oligosaccharide lipid A + proton + UDP  (cytosol)
   Genes: ECEC4196_RS04420

15. galactosyltransferase I (LPS core synthesis), EC 2.4.1.-
   glucosyl-inner core oligosaccharide lipid A + UDPglucose => galactosyl-glucosyl-inner core oligosaccharide lipid A + proton + UDP  (cytosol)

16. glucosyltransferase II (LPS core synthesis), EC 2.4.1.-
   galactosyl-glucosyl-inner core oligosaccharide lipid A + UDPglucose => glucosyl-galactosyl-glucosyl-inner core oligosaccharide lipid A + proton + UDP  (cytosol)
   Genes: ECEC4196_RS04430

17. glucosyltransferase III (LPS core synthesis), EC 2.4.1.-
   glucosyl-galactosyl-glucosyl-inner core oligosaccharide lipid A + UDPglucose => glucosyl-glucosyl-galactosyl-glucosyl-inner core oligosaccharide lipid A + proton + UDP  (cytosol)

18. heptosyltransferase IV (LPS core synthesis), EC 2.4.1.56
   ADP-L-glycero-D-manno-heptose + glucosyl-glucosyl-galactosyl-glucosyl-inner core oligosaccharide lipid A => ADP + core oligosaccharide lipid A + proton  (cytosol)
   Genes: ECEC4196_RS04445

19. 3-deoxy-D-manno-octulosonic acid transferase, EC 2.4.99.12
   CMP-3-deoxy-D-manno-octulosonate + 2,3,23-Tetrakis(beta-hydroxymyristoyl)-D-glucosaminyl-1,6-beta-D-glucosamine 1,4-bisphosphate => CMP + proton + KDO-lipid IV(A)  (cytosol)

20. sedoheptulose 7-phosphate isomerase (reversible), EC 5.3.1.-
   Sedoheptulose 7-phosphate <=> D-Glycero-D-manno-heptose 7-phosphate  (cytosol)

21. D-glycero-D-manno-heptose 7-phosphate kinase, EC 2.7.1.167, 2.7.7.70
   ATP + D-Glycero-D-manno-heptose 7-phosphate => ADP + D-Glycero-D-manno-heptose 1,7-bisphosphate + proton  (cytosol)

22. D-glycero-D-manno-heptose 1,7-bisphosphate phosphatase, EC 3.1.3.82, 3.1.3.83
   D-Glycero-D-manno-heptose 1,7-bisphosphate + Water => D-Glycero-D-manno-heptose 1-phosphate + hydrogenphosphate  (cytosol)
   Genes: ECEC4196_RS24565 or WP_001302045.1

23. D-glycero-D-manno-hepose 1-phosphate adenyltransferase, EC 2.7.1.167, 2.7.7.70
   ATP + D-Glycero-D-manno-heptose 1-phosphate + proton => ADP-D-glycero-D-manno-heptose + Diphosphate  (cytosol)

24. ADP-D-glycero-D-manno-heptose epimerase, EC 5.1.3.20
   ADP-D-glycero-D-manno-heptose => ADP-L-glycero-D-manno-heptose  (cytosol)
   Genes: ECEC4196_RS04465 or (WP_072140345.1 or WP_001301833.1)

25. dTDP-4-dehydrorhamnose reductase, reversible, EC 1.1.1.133
   dTDP-4-dehydro-6-deoxy-L-mannose(2-) + proton + Nicotinamide adenine dinucleotide phosphate - reduced <=> dTDP-L-rhamnose + Nicotinamide adenine dinucleotide phosphate  (cytosol)

26. UDP-3-O-acetylglucosamine deacetylase, EC 3.5.1.108
   Water + UDP-3-O-(3-hydroxytetradecanoyl)-N-acetylglucosamine => Acetate + UDP-3-O-(3-hydroxytetradecanoyl)-D-glucosamine  (cytosol)
   Genes: WP_000595482.1 or ECEC4196_RS25065

27. UDP-3-O-(3-hydroxymyristoyl)glucosamine acyltransferase, EC 2.3.1.191
   (R)-3-Hydroxytetradecanoyl-[acyl-carrier protein] + UDP-3-O-(3-hydroxytetradecanoyl)-D-glucosamine => acyl carrier protein + proton + UDP-2,3-bis(3-hydroxytetradecanoyl)glucosamine  (cytosol)
   Genes: ECEC4196_RS24675

28. Lipid A disaccaride synthase, EC 2.4.1.182
   2,3-Bis(3-hydroxytetradecanoyl)-beta-D-glucosaminyl 1-phosphate + UDP-2,3-bis(3-hydroxytetradecanoyl)glucosamine => proton + Lipid A Disaccharide + UDP  (cytosol)
   Genes: WP_000139661.1 or ECEC4196_RS24660

29. Tetraacyldisaccharide 4kinase, EC 2.7.1.130
   ATP + Lipid A Disaccharide => ADP + proton + 2,3,23-Tetrakis(beta-hydroxymyristoyl)-D-glucosaminyl-1,6-beta-D-glucosamine 1,4-bisphosphate  (cytosol)
   Genes: ECEC4196_RS12150 or WP_000570541.1

30. UDP-sugar hydrolase, EC 3.6.1.45
   Water + UDP-2,3-bis(3-hydroxytetradecanoyl)glucosamine => 2 proton + 2,3-Bis(3-hydroxytetradecanoyl)-beta-D-glucosaminyl 1-phosphate + UMP  (cytosol)
   Genes: ECEC4196_RS22790